One subsystem of blankName (saracardoso/Metabolic_Models), a genome-scale metabolic model of Homo sapiens: 10 reactions and 8 genes.

- acetoacetyl-CoA + acetyl-CoA + H2O => CoA + H+ + HMG-CoA in the mitochondria. MAR01573 (EC 2.3.3.10), encoded by HMGCS2. PMID 11479731, 11087424, 11108725, 1358203, 7893153.
- farnesyl-PP + 7 isopentenyl-pPP => all-trans-decaprenyl-diphosphate + 7 PPi in the cytosol. MAR06901 (EC 2.5.1.91), encoded by PDSS1 or PDSS2.
- 4-hydroxybenzoate + all-trans-decaprenyl-diphosphate => 3-decaprenyl-4-hydroxybenzoate + PPi in the mitochondria. MAR06903 (EC 2.5.1.39), encoded by COQ2.
- 3-decaprenyl-4-hydroxybenzoate + H+ + NADPH + O2 => 3,4-dihydroxy-5-all-trans-decaprenylbenzoate + H2O + NADP+ in the mitochondria. MAR06904 (EC 1.14.13.-), encoded by COQ6.
- 3,4-dihydroxy-5-all-trans-decaprenylbenzoate + SAM => 3-methoxy-4-hydroxy-5-all-trans-decaprenylbenzoate + H+ + SAH in the mitochondria. MAR06905 (EC 2.1.1.114), encoded by COQ3.
- 3-methoxy-4-hydroxy-5-all-trans-decaprenylbenzoate + H+ => 2-methoxy-6-(all-trans-decaprenyl)phenol + CO2 in the mitochondria. MAR06906 (EC 4.1.1.-), no gene assigned.
- 2-methoxy-6-(all-trans-decaprenyl)phenol + H+ + NADPH + O2 => 2-methoxy-6-all trans-decaprenyl-2-methoxy-1,4-benzoquinol + H2O + NADP+ in the mitochondria. MAR06907 (EC 1.14.13.-), encoded by COQ6.
- 2-methoxy-6-all trans-decaprenyl-2-methoxy-1,4-benzoquinol + SAM => 6-methoxy-3-methyl-2-all-trans-decaprenyl-1,4-benzoquinol + H+ + SAH in the mitochondria. MAR06908 (EC 2.1.1.201), encoded by COQ5.
- 6-methoxy-3-methyl-2-all-trans-decaprenyl-1,4-benzoquinol + H+ + NADPH + O2 => 3-demethylubiquinol-10 + H2O + NADP+ in the mitochondria. MAR06909 (EC 1.14.-.-), encoded by COQ7.
- 3-demethylubiquinol-10 + SAM => H+ + SAH + ubiquinol in the mitochondria. MAR06910 (EC 2.1.1.64), encoded by COQ3.

Genes: HMGCS2, PDSS1, PDSS2, COQ2, COQ6, COQ3, COQ5, COQ7

Subsystem: Terpenoid backbone biosynthesis